One subsystem of Path2Models BMID000000142489, a genome-scale metabolic model of Eubacterium siraeum V10Sc8a: 4 reactions and 6 genes.
The model assigns no subsystems; reactions are grouped by the KEGG pathway of their KEGG reaction, so a group may be only a fragment of its pathway. Arrows are two-way because the pipeline did not curate directions.

1. R03898, EC 4.2.1.35
   H2O + citraconate(2-) ⇌ D-erythro-3-methylmalate(2-)  (intracellular)
   Genes: ES1_04210

2. (2R,3S)-3-methylmalate:NAD+ oxidoreductase, EC 1.1.1.85, 1.1.1.n5
   NADH(2-) + CO(2) + 2-oxobutanoate ⇌ D-erythro-3-methylmalate(2-) + NAD(+)  (intracellular)
   Genes: ES1_04170

3. (R)-2-Methylmalate hydro-lyase, EC 4.2.1.35
   H2O + citraconate(2-) ⇌ D-citramalate(2-)  (intracellular)
   Genes: ES1_04210

4. pyruvate:pyruvate acetaldehydetransferase (decarboxylating), EC 2.2.1.6, 4.1.3.18
   H(+) + 2 pyruvate ⇌ CO(2) + 2-acetyllactate  (intracellular)
   Genes: ES1_04220 or ES1_04230 or ES1_09860 or ES1_09870

Genes: ES1_04210, ES1_04170, ES1_04220, ES1_04230, ES1_09860, ES1_09870

Subsystem: C5-Branched dibasic acid metabolism